Propanoate metabolism in Bifidobacterium animalis subsp lactis BS 01
Subsystem of AGORA2 Bifidobacterium animalis subsp lactis BS 01, a genome-scale metabolic model of Bifidobacterium animalis subsp lactis BS 01, version 2.01. It holds 11 reactions and 22 genes.

reaction | equation | compartment | EC | gene rule | PMID
2-Hydroxybutyrate:NAD+ Oxidoreductase | 2-Hydroxybutyrate + NAD+ <=> 2-Oxobutanoate + H+ + NADH | cytosol | 1.1.1.27 | WP_004218626.1 or FEM_RS06250 or FEM_RS01810 | -
2-Oxobutanoate formate lyase | 2-Oxobutanoate + CoA => Formate + Propanoyl-CoA | cytosol | 2.3.1.54 | FEM_RS05565 | -
Propanoyl-CoA:acetyl-CoA C-acyltransferase | choloyl-CoA(4-) + Propanoyl-CoA <=> 3alpha,7alpha,12alpha-trihydroxy-24-oxo-5beta-cholestan-26-oyl-CoA(4-) + CoA | cytosol | - | FEM_RS01070 or FEM_RS05830 or WP_004218733.1 or WP_004218474.1 | -
Phosphate acetyltransferase | phosphate + Propanoyl-CoA => CoA + Propanoyl phosphate | cytosol | 2.3.1.8 | WP_004217766.1 or FEM_RS05015 | -
Propionate kinase | ADP + Propanoyl phosphate <=> ATP + Propionate | cytosol | 2.7.2.1 | FEM_RS05020 or WP_004269103.1 | -
S 2 Methyl 3 oxopropanoyl CoA pyruvate carboxyltransferase | (S)-methylmalonyl-CoA(5-) + Pyruvate <=> Oxaloacetate + Propanoyl-CoA | cytosol | - | WP_014483163.1 or FEM_RS04565 | -
Malonyl CoA pyruvate carboxytransferase | Malonyl-CoA + Pyruvate <=> Acetyl-CoA + Oxaloacetate | cytosol | - | WP_014483163.1 or FEM_RS04565 | -
Acetate--acrylate CoA-transferase | Acetyl-CoA + acrylate <=> Acetate + acryloyl-CoA(4-) | cytosol | - | WP_004219152.1 | -
Acetoacetyl Coenzyme A:Acetate Coa-Transferase | Acetoacetate + ATP + CoA => Acetoacetyl-CoA + AMP + Diphosphate | cytosol | 6.2.1.16 | unknown gene and (FEM_RS04680 or FEM_RS04020 or FEM_RS07185 or FEM_RS03570) | -
2-Methylisocitrate Dehydratase | (Z)-but-2-ene-1,2,3-tricarboxylate + H2O <=> (2S,3R)-3-hydroxybutane-1,2,3-tricarboxylate | cytosol | 4.2.1.99 | FEM_RS05840 | -
3-Oxopropanoate:NADP+ oxidoreductase (decarboxylating, CoA-acetylating) | CoA + 3-oxopropanoate + NADP+ <=> H+ + Malonyl-CoA + NADPH | cytosol | - | WP_004218522.1 or FEM_RS01280 | -

Genes: WP_004218626.1, FEM_RS06250, FEM_RS01810, FEM_RS04680, FEM_RS04020, FEM_RS07185, FEM_RS03570, WP_004219152.1, WP_014483163.1, FEM_RS04565, FEM_RS05840, WP_004218522.1, FEM_RS01280, FEM_RS05565, FEM_RS05020, WP_004269103.1, FEM_RS01070, FEM_RS05830, WP_004218733.1, WP_004218474.1, WP_004217766.1, FEM_RS05015